Organism: Homo sapiens
Category: Metabolic

Description:
A triglyceride (TG, triacylglycerol, TAG, or triacylglyceride) is an ester derived from glycerol and three fatty acids. Triglycerides are the main constituents of body fat in humans and other animals, as well as vegetable fat. They are also present in the blood to enable the bidirectional transference of adipose fat and blood glucose from the liver, and are a major component of human skin oils. (Wikipedia) De novo biosynthesis of triglycerides is also known as the phosphatidic acid pathway, and it is mainly associated with the liver and adipose tissue. All membrane-localized enzymes are coloured dark green in the image. First, dihydroxyacetone phosphate (or glycerone phosphate) from glycolysis is used by the cytosolic enzyme glycerol-3-phosphate dehydrogenase [NAD(+)] to synthesize sn-glycerol 3-phosphate. Second, the mitochondrial outer membrane enzyme glycerol-3-phosphate acyltransferase esterifies an acyl-group to the sn-1 position of sn-glycerol 3-phosphate to form 1-acyl-sn-glycerol 3-phosphate (lysophosphatidic acid or LPA). The next three steps are localized to the endoplasmic reticulum membrane. The enzyme 1-acyl-sn-glycerol-3-phosphate acyltransferase converts LPA into phosphatidic acid (1,2-diacyl-sn-glycerol 3-phosphate) by esterifying an acyl-group to the sn-2 position of the glycerol backbone. Next, magnesium-dependent phosphatidate phosphatase catalyzes the conversion of phosphatidic acid into diacylglycerol. Last, the enzyme diacylglycerol O-acyltransferase synthesizes triacylglycerol from diacylglycerol and a fatty acyl-CoA.

Reactions and transport:
1. NADH + Dihydroxyacetone phosphate + Hydrogen Ion => NAD + Glycerol 3-phosphate; enzyme: Glycerol-3-phosphate dehydrogenase [NAD(+)], cytoplasmic (GPD1)
2. Isotetracosanoyl-CoA + Glycerol 3-phosphate => Coenzyme A + LPA(i-24:0/0:0); enzyme: Glycerol-3-phosphate acyltransferase 1, mitochondrial (GPAM)
3. Isooctadecanoyl-CoA + LPA(i-24:0/0:0) => Coenzyme A + PA(i-24:0/i-18:0); enzyme: 1-acyl-sn-glycerol-3-phosphate acyltransferase alpha (AGPAT1)
4. Water + PA(i-24:0/i-18:0) => DG(i-24:0/i-18:0/0:0) + Phosphate; enzyme: Phosphatidate phosphatase LPIN1 (LPIN1)
5. DG(i-24:0/i-18:0/0:0) + Isododecanoyl-CoA => Coenzyme A + TG(i-24:0/i-18:0/i-12:0); enzyme: Diacylglycerol O-acyltransferase 1 (DGAT1)

Linked pathways:
Glycolysis via Dihydroxyacetone phosphate

Proteins:
Glycerol-3-phosphate acyltransferase 1, mitochondrial (GPAM, Q9HCL2); Glycerol-3-phosphate dehydrogenase [NAD(+)], cytoplasmic (GPD1, P21695); 1-acyl-sn-glycerol-3-phosphate acyltransferase alpha (AGPAT1, Q99943); Diacylglycerol O-acyltransferase 1 (DGAT1, O75907); Phosphatidate phosphatase LPIN1 (LPIN1, Q14693)

Metabolites:
Coenzyme A; DG(i-24:0/i-18:0/0:0); Dihydroxyacetone phosphate; Glycerol 3-phosphate; Hydrogen Ion; Isododecanoyl-CoA; Isooctadecanoyl-CoA; Isotetracosanoyl-CoA; LPA(i-24:0/0:0); NAD; NADH; PA(i-24:0/i-18:0); Phosphate; TG(i-24:0/i-18:0/i-12:0); Water

References:
PMID 18238778, PMID 21873652, PMID 16214399, PMID 8944226, PMID 24549054, PMID 7772607, PMID 14702039, PMID 17974005

Pathway: De Novo Triacylglycerol Biosynthesis TG(i-24:0/i-18:0/i-12:0) (SMP0043165, PW044069)